AGORA2 Curtobacterium flaccumfaciens UCD AKU: Heme synthesis
Organism: Curtobacterium flaccumfaciens UCD AKU
10 reactions and 9 genes.

reaction | equation | compartment | EC | gene rule | PMID
glutamate-1-semialdehyde aminotransferase | L-Glutamate 1-semialdehyde ⇌ 5-Amino-4-oxopentanoate | cytosol | 5.4.3.8 | g.31863.CDS.255 | -
Porphobilinogen Synthase | 2 5-Amino-4-oxopentanoate → 2 H2O + H+ + Porphobilinogen | cytosol | 4.2.1.24 | g.31863.CDS.885 | -
Hydroxymethylbilane Synthase | H2O + 4 Porphobilinogen → Hydroxymethylbilane + 4 Ammonium | cytosol | 2.5.1.61, 4.3.1.8 | g.31863.CDS.450 | -
Uroporphyrinogen-Iii Synthase | Hydroxymethylbilane → H2O + Uroporphyrinogen III | cytosol | 4.2.1.75 | g.31863.CDS.192 | -
Uroporphyrinogen Decarboxylase (Uroporphyrinogen Iii) | 4 H+ + Uroporphyrinogen III → 4 CO2 + Coproporphyrinogen III | cytosol | 4.1.1.37 | g.31863.CDS.453 | -
Coproporphyrinogen Oxidase (O2 Required) | Coproporphyrinogen III + 2 H+ + O2 → 2 CO2 + 2 H2O + Protoporphyrinogen IX | cytosol | 1.3.3.3 | g.31863.CDS.2248 | -
protoporphyrin hydrolase | 3 O2 + 2 Protoporphyrinogen IX → 6 H2O + 2 Protoporphyrin | cytosol | 1.3.3.4 | g.31863.CDS.542 | -
Ferrochelatase, Cytosol | Fe2+ + Protoporphyrin → 2 H+ + Protoheme | cytosol | - | g.31863.CDS.548 | -
Heme O synthase | Farnesyl diphosphate + H2O + Protoheme → Heme O + Diphosphate | cytosol | 2.5.1.- | g.31863.CDS.919 | -
uroporphyrinogen decarboxylase (uroporphyrinogen I) | UroporphyrinogenI + 4 H+ → 4 CO2 + Coproporphyrinogen I | cytosol | 4.1.1.37 | g.31863.CDS.453 | -